One subsystem of Path2Models BMID000000142490, a genome-scale metabolic model of Escherichia coli O7:K1 str. CE10: 4 reactions and 3 genes.
The model assigns no subsystems; reactions are grouped by the KEGG pathway of their KEGG reaction, so a group may be only a fragment of its pathway. Arrows are two-way because the pipeline did not curate directions.

- 15(S)-HPETE(1-) + 2 glutathione <=> glutathione disulfide(2-) + H2O + 15(S)-HETE(1-) in the intracellular. Glutathione: 15-HPETE oxidoreductase (EC 1.11.1.9), encoded by CE10_1990.
- 2 glutathione + 5(S)-HPTE <=> glutathione disulfide(2-) + H2O + 5-hydroxy-6E,8Z,11Z,14Z-icosatetraenoate in the intracellular. Glutathione: 5-HPETE oxidoreductase (EC 1.11.1.9), encoded by CE10_1990.
- arachidonate + 1-acylglycerophosphocholine <=> a 1,2-diacyl-sn-glycero-3-phosphocholine + H2O in the intracellular. Phosphatidylcholine 2-acylhydrolase (EC 3.1.1.4), encoded by CE10_4471.
- H(+) + an L-amino acid + leukotriene C4 <=> 5-L-glutamyl amino acid + leukotriene D4 in the intracellular. (5-Glutamyl)-peptide:amino-acid 5-glutamyltransferase (EC 2.3.2.2), encoded by CE10_3968.

Genes: CE10_1990, CE10_4471, CE10_3968

Subsystem: Arachidonic acid metabolism